One subsystem of Path2Models BMID000000141008, a genome-scale metabolic model of Yersinia enterocolitica serotype O:8 / biotype 1B (strain 8081): 45 reactions and 34 genes.
The model assigns no subsystems; reactions are grouped by the KEGG pathway of their KEGG reaction, so a group may be only a fragment of its pathway. Arrows are two-way because the pipeline did not curate directions.

- H2O + L-cystathionine dizwitterion <=> homocysteine zwitterion + L-serine in the intracellular. L-serine hydro-lyase (adding homocysteine; L-cystathionine-forming) (EC 4.2.1.22), encoded by YE1470.
- L-methionine zwitterion + (6S)-5,6,7,8-tetrahydrofolate <=> homocysteine zwitterion + 5-methyltetrahydrofolate(2-) in the intracellular. 5-Methyltetrahydrofolate:L-homocysteine S-methyltransferase (EC 2.1.1.13, 2.1.1.14), encoded by YE3875 or YE0249.
- H2O + L-cystathionine dizwitterion <=> homocysteine zwitterion + NH4(+) + pyruvate in the intracellular. L-cystathionine L-homocysteine-lyase (deaminating; pyruvate-forming) (EC 4.4.1.8), encoded by YE2010 or YE3647.
- homocysteine zwitterion + 5-methyltetrahydropteroyltri-L-glutamate(4-) <=> tetrahydropteroyltri-L-glutamate(4-) + L-methionine zwitterion in the intracellular. 5-Methyltetrahydropteroyltri-L-glutamate:L-homocysteine S-methyltransferase (EC 2.1.1.14), encoded by YE0249 or YE3875.
- 4-methylthio-2-oxobutanoate + L-glutamate <=> 2-oxoglutarate + L-methionine zwitterion in the intracellular. R07396 (EC 2.6.1.2, 2.6.1.42, 2.6.1.5, 2.6.1.57, 2.6.1.6, 2.6.1.73), encoded by YE3847.
- 2-oxoglutarate + L-cysteate(1-) <=> 3-sulfonatopyruvate(2-) + L-glutamate in the intracellular. L-cysteate:2-oxoglutarate aminotransferase (EC 2.6.1.1), encoded by YE1561.
- 2-oxoglutarate + 3-sulfino-L-alanine <=> 3-sulfinyl-pyruvate + L-glutamate in the intracellular. 3-sulfino-L-alanine:2-oxoglutarate aminotransferase (EC 2.6.1.-, 2.6.1.1), encoded by YE1561.
- 2-oxoglutarate + L-cysteine zwitterion <=> 3-mercaptopyruvate + L-glutamate in the intracellular. L-Cysteine:2-oxoglutarate aminotransferase (EC 2.6.1.1, 2.6.1.3), encoded by YE1561.
- pyruvate + trioxidosulfanidosulfate(1-) <=> 3-mercaptopyruvate + HSO(3)(-) in the intracellular. 3-Mercaptopyruvate:cyanide sulfurtransferase (EC 2.8.1.2), encoded by YE2868.
- 2-oxoglutarate + L-cysteine zwitterion <=> 3-mercaptopyruvate + glutamate(1-) in the intracellular. L-cysteine:2-oxoglutarate aminotransferase (EC 2.6.1.1), encoded by YE1561.
- H(+) + thioredoxin + trioxidosulfanidosulfate(1-) + O-acetyl-L-homoserine zwitterion <=> homocysteine zwitterion + thioredoxin disulfide + acetate + HSO(3)(-) in the intracellular. O-acetyl-L-homoserine acetate-lyase (L-homocysteine forming) (EC 2.5.1.49), encoded by YE0111 or YE1469.
- acetate + L-cysteine zwitterion <=> O-acetyl-L-serine zwitterion + hydrogen sulfide in the intracellular. O3-acetyl-L-serine:hydrogen-sulfide 2-amino-2-carboxyethyltransferase (EC 2.5.1.47, 2.5.1.49, 2.5.1.65, 4.2.99.8), encoded by YE1198 or YE1208 or YE3124.
- CoA + O-acetyl-L-serine zwitterion <=> acetyl-CoA(4-) + L-serine in the intracellular. acetyl-CoA:L-serine O-acetyltransferase (EC 2.3.1.30), encoded by YE0082.
- 2-aminoacrylic acid + H2O <=> L-serine in the intracellular. L-Serine hydro-lyase (EC 4.3.1.17), encoded by YE1472 or YE1779.
- H(+) + S-sulfo-L-cysteine + acetate <=> trioxidosulfanidosulfate(1-) + O-acetyl-L-serine zwitterion in the intracellular. O3-Acetyl-L-serine acetate-lyase (adding hydrogen sulfide) (EC 2.5.1.47, 2.5.1.48), encoded by YE1198.
- O-succinyl-L-homoserinate(1-) + hydrogen sulfide <=> homocysteine zwitterion + succinate(2-) in the intracellular. O4-succinyl-L-homoserine:hydrogen sulfide S-(3-amino-3-carboxypropyl)transferase (EC 2.5.1.-, 2.5.1.48, 4.2.99.9), encoded by YE0111 or YE1469.
- homocysteine zwitterion + (S)-4,5-dihydroxypentane-2,3-dione <=> S-(5-deoxy-D-ribos-5-yl)-L-homocysteine zwitterion in the intracellular. S-(5-deoxy-D-ribos-5-yl)-L-homocysteine homocysteine-lyase [(4S)-4,5-dihydroxypentan-2,3-dione-forming] (EC 4.4.1.21), encoded by YE0839.
- adenine + S-(5-deoxy-D-ribos-5-yl)-L-homocysteine zwitterion <=> S-adenosyl-L-homocysteine + H2O in the intracellular. S-Adenosyl-L-homocysteine homocysteinylribohydrolase (EC 3.2.2.9), encoded by YE0739.
- H(+) + a DNA 5-methylcytosine + S-adenosyl-L-homocysteine <=> DNA-Cytosines + S-adenosyl-L-methionine in the intracellular. S-Adenosyl-L-methionine:DNA (cytosine-5-)-methyltransferase (EC 2.1.1.37), encoded by YE1681 or YE2362.
- H(+) + S-adenosyl-L-methionine <=> CO(2) + S-adenosylmethioninaminium in the intracellular. S-adenosyl-L-methionine carboxy-lyase [(5-deoxy-5-adenosyl)(3-aminopropyl)methylsulfonium-forming] (EC 4.1.1.50), encoded by YE0709.
- H(+) + spermidine(3+) + 5'-S-methyl-5'-thioadenosine <=> putrescine + S-adenosylmethioninaminium in the intracellular. S-adenosylmethioninamine:putrescine 3-aminopropyltransferase (EC 2.5.1.16), encoded by YE0710.
- H(+) + 5'-S-methyl-5'-thioadenosine + spermine(4+) <=> spermidine(3+) + S-adenosylmethioninaminium in the intracellular. S-adenosylmethioninamine:spermidine 3-aminopropyltransferase (EC 2.5.1.16, 2.5.1.22), encoded by YE0710.
- H2O + ATP + L-methionine zwitterion <=> diphosphate(3-) + S-adenosyl-L-methionine + phosphate in the intracellular. ATP:L-methionine S-adenosyltransferase (EC 2.5.1.6), encoded by YE3421.
- H(+) + S-adenosyl-L-homocysteine + L-methionine zwitterion <=> homocysteine zwitterion + S-adenosyl-L-methionine in the intracellular. S-Adenosyl-L-methionine:L-homocysteine S-methyltransferase (EC 2.1.1.-, 2.1.1.10), encoded by YE0249 or YE3875.
- homocysteine zwitterion + betaine <=> N,N-dimethylglycine zwitterion + L-methionine zwitterion in the intracellular. Trimethylaminoacetate:L-homosysteine S-methyltransferase (EC 2.1.1.5), encoded by YE0249 or YE3875.
- H2O + dioxygen + L-methionine zwitterion <=> NH4(+) + hydrogen peroxide + 4-methylthio-2-oxobutanoate in the intracellular. L-Methionine:oxygen oxidoreductase (deaminating) (EC 1.4.3.2), encoded by YE3847.
- H(+) + 4-methylthio-2-oxobutanoate + formate <=> dioxygen + 1,2-dihydroxy-3-keto-5-methylthiopentene in the intracellular. 1,2-dihydroxy-5-(methylthio)pent-1-en-3-one:oxygen oxidoreductase (formate-forming) (EC 1.13.11.54), encoded by YE3231.
- H(+) + dioxygen + 1,2-dihydroxy-3-keto-5-methylthiopentene <=> H(+) + 3-(methylthio)propionate + carbon monoxide(1+) + formate in the intracellular. 1,2-dihydroxy-5-(methylthio)pent-1-en-3-one:oxygen oxidoreductase (formate- and CO-forming) (EC 1.13.11.53), encoded by YE3231.
- H2O + 5-(methylsulfanyl)-2,3-dioxopentyl phosphate(2-) <=> H(+) + 1,2-dihydroxy-3-keto-5-methylthiopentene + phosphate in the intracellular. 2-hydroxy-5-(methylthio)-3-oxopent-1-enyl phosphate phosphohydrolase (EC 3.1.3.77, 3.1.3.87), encoded by YE3232.
- H2O + L-cystine zwitterion <=> NH4(+) + pyruvate + 3-disulfanyl-L-alanine zwitterion in the intracellular. L-Cystine L-Cysteine-lyase (deaminating) (EC 4.4.1.1, 4.4.1.8), encoded by YE2010 or YE3647.
- H2O + D-cysteine zwitterion <=> H(+) + NH4(+) + pyruvate + hydrogen sulfide in the intracellular. D-cysteine sulfide-lyase (deaminating; pyruvate-forming) (EC 4.4.1.15), encoded by YE2517.
- H2O + L-cysteine zwitterion <=> H(+) + NH4(+) + pyruvate + hydrogen sulfide in the intracellular. L-Cysteine hydrogen-sulfide-lyase (deaminating; pyruvate-forming) (EC 4.1.99.1, 4.4.1.1, 4.4.1.8), encoded by YE2010 or YE3647.
- O-acetyl-L-homoserine zwitterion + hydrogen sulfide <=> homocysteine zwitterion + acetate in the intracellular. O-acetyl-L-homoserine:hydrogen sulfide S-(3-amino-3-carboxypropyl)transferase (EC 2.5.1.49, 4.2.99.10, 4.2.99.8), encoded by YE0111 or YE1469.
- H(+) + acetate + L-cystathionine dizwitterion <=> L-cysteine zwitterion + O-acetyl-L-homoserine zwitterion in the intracellular. O-Acetyl-L-homoserine succinate-lyase (adding cysteine) (EC 2.5.1.48, 2.5.1.49, 4.2.99.9), encoded by YE0111 or YE1469.
- H(+) + succinate(2-) + L-cystathionine dizwitterion <=> L-cysteine zwitterion + O-succinyl-L-homoserinate(1-) in the intracellular. O-Succinyl-L-homoserine succinate-lyase (adding cysteine) (EC 2.5.1.48, 4.2.99.9), encoded by YE0111 or YE1469.
- CoA + O-succinyl-L-homoserinate(1-) <=> L-homoserine zwitterion + succinyl-CoA(5-) in the intracellular. Succinyl-CoA:L-homoserine O-succinyltransferase (EC 2.3.1.46), encoded by YE3882.
- H(+) + NADH(2-) + L-aspartate 4-semialdehyde <=> L-homoserine zwitterion + NAD(+) in the intracellular. L-Homoserine:NAD+ oxidoreductase (EC 1.1.1.3), encoded by YE0112 or YE0600.
- H(+) + L-aspartate 4-semialdehyde + NADPH <=> L-homoserine zwitterion + NADP(+) in the intracellular. L-homoserine:NADP+ oxidoreductase (EC 1.1.1.3), encoded by YE0112 or YE0600.
- H(+) + 4-phosphonato-L-aspartic acid(2-) + NADPH <=> L-aspartate 4-semialdehyde + NADP(+) + phosphate in the intracellular. L-Aspartate-4-semialdehyde:NADP+ oxidoreductase (phosphorylating) (EC 1.2.1.11), encoded by YE4018.
- H(+) + H2O + O-succinyl-L-homoserinate(1-) <=> 2 H(+) + NH4(+) + 2-oxobutanoate + succinate(2-) in the intracellular. O-Succinyl-L-homoserine succinate-lyase (deaminating; 2-oxobutanoate-forming) (EC 2.5.1.48, 4.2.99.9), encoded by YE0111 or YE1469.
- ATP + L-aspartate(1-) <=> 4-phosphonato-L-aspartic acid(2-) + ADP in the intracellular. ATP:L-aspartate 4-phosphotransferase (EC 2.7.2.4), encoded by YE0112 or YE0600 or YE3873.
- H2O + 5-(methylsulfanyl)-2,3-dioxopentyl phosphate(2-) <=> S-methyl-5-thio-D-ribulose 1-phosphate(2-) in the intracellular. S-methyl-5-thio-D-ribulose-1-phosphate hydro-lyase (EC 4.2.1.109), encoded by YE3233.
- S-methyl-5-thio-alpha-D-ribose 1-phosphate(2-) <=> S-methyl-5-thio-D-ribulose 1-phosphate(2-) in the intracellular. 5-Methylthio-5-deoxy-D-ribose-1-phosphate ketol-isomerase (EC 5.3.1.23), encoded by YE3230.
- H(+) + S-methyl-5-thio-alpha-D-ribose 1-phosphate(2-) + ADP <=> ATP + 5-S-methyl-5-thio-alpha-D-ribofuranose in the intracellular. ATP:S5-methyl-5-thio-D-ribose 1-phosphotransferase (EC 2.7.1.100), encoded by YE3228.
- adenine + 5-S-methyl-5-thio-alpha-D-ribofuranose <=> 5'-S-methyl-5'-thioadenosine + H2O in the intracellular. Methylthioadenosine methylthioribohydrolase (EC 3.2.2.16, 3.2.2.9), encoded by YE0739.

Subsystem: Cysteine and methionine metabolism